A KEGG organism pathway
Organism: Pseudomonas sp. MT-1 (Prokaryotes > Bacteria > other Gammaproteobacteria > Pseudomonas)
Derived from the reference map by orthology, which does not show that the pathway is active here.

## Interactions and regulation (reference wiring, genes placed by orthology)
Key: -> activation, -| inhibition, => induced expression, =| repressed expression, --- binding, -+- dissociation, ..> indirect effect, -/- lost interaction, ... state change.
MT1_1156 [nalD] =| MT1_1419 [acrA]/MT1_1645 [acrA]; MT1_0778 [acrB]/MT1_1418 [acrB]/MT1_1644 [acrB]; MT1_0779 [oprM] group (MT1_0779 [oprM], MT1_1643 [oprM], MT1_2505 [oprM], MT1_3463 [oprM])
MT1_2518 [penP] -| beta-Lactam antibiotics
beta-Lactam antibiotics -| MT1_4233 [mrcA]; MT1_0947 [mrdA]; MT1_1299 [ftsI]; the complex of MT1_0778 [acrB]/MT1_1418 [acrB]/MT1_1644 [acrB] + MT1_1419 [acrA]/MT1_1645 [acrA] + MT1_0908 [tolC] group (MT1_0908 [tolC], MT1_0779 [oprM], MT1_1643 [oprM], MT1_2505 [oprM], MT1_3463 [oprM])
beta-Lactam antibiotics -> MT1_1410 [ampG] (indirect effect)
MT1_1410 [ampG] -> MT1_2939 [nagZ] (indirect effect)

## Genes
MT1_1410: AmpG-related permease [K08218]
MT1_2939: beta-hexosaminidase [K01207; EC 3.2.1.52]
MT1_2518: beta-lactamase [K17836; EC 3.5.2.6]
MT1_1156: transcriptional regulator [K18135]
MT1_0777: acriflavine resistance protein
MT1_1419: RND efflux membrane fusion protein [K03585]
MT1_1645: secretion protein HlyD [K03585]
MT1_0778: AcrB/AcrD/AcrF family protein [K18138]
MT1_1418: multidrug efflux protein [K18138]
MT1_1644: hydrophobe/amphiphile efflux protein [K18138]
MT1_0779: NodT family outer membrane efflux lipoprotein [K18139]
MT1_1643: RND-family efflux transporter [K18139]
MT1_2505: outer membrane lipoprotein [K18139]
MT1_3463: type I secretion outer membrane protein [K18139]
MT1_0908: outer membrane efflux protein TolC [K12340]
MT1_4233: penicillin-binding protein 1A [K05366; EC 2.4.99.28, 3.4.16.4]
MT1_0947: penicillin-binding protein 2 [K05515; EC 3.4.16.4]
MT1_1299: peptidoglycan synthetase FtsI [K03587; EC 3.4.16.4]

The pathway described above: beta-Lactam resistance - Pseudomonas sp. MT-1
KEGG pathway psmt01501
Class: Human Diseases > Drug resistance: antimicrobial
